KBase model GCF_001314995.1: Peptidoglycan biosynthesis
Organism: Bacteroides ovatus
7 reactions and 4 genes.
The model file names no subsystems; reactions are grouped by the subsystem or pathway that their identifiers have in BiGG, VMH, KEGG or MetaCyc, so a group may be only a fragment of its pathway.

- H2O + Bactoprenyl diphosphate -> Phosphate + 2 H+ + Undecaprenylphosphate in the cytosol. Undecaprenyl-diphosphate phosphohydrolase (EC 3.6.1.27), encoded by Bovatus_RS16020.
- Undecaprenylphosphate + UDPMurAc(oyl-L-Ala-D-gamma-Glu-L-Lys-D-Ala-D-Ala) <-> UMP + MurAc(oyl-L-Ala-D-gamma-Glu-L-Lys-D-Ala-D-Ala)-diphospho- undecaprenol in the cytosol. UDPMurAc(oyl-L-Ala-D-gamma-Glu-L-Lys-D-Ala-D-Ala):undecaprenyl-phosphate phospho-N-acetylmuramoyl-pentapeptide-transferase (EC 2.7.8.13), encoded by Bovatus_RS17480.
- Undecaprenylphosphate + UDP-N-acetylmuramoyl-L-alanyl-D-glutamyl-6-carboxy-L-lysyl-D-alanyl- D-alanine <-> UMP + Undecaprenyl-diphospho-N-acetylmuramoyl-L-alanyl-D-glutamyl-meso-2-6-diaminopimeloyl-D-alanyl-D-alanine in the cytosol. UDP-N-acetylmuramoyl-L-alanyl-gamma-D-glutamyl-meso-2,6-diaminopimeloyl-D-alanyl-D-alanine:undecaprenyl-phosphate phospho-N-acetylmuramoyl-pentapeptide-transferase (EC 2.7.8.13), encoded by Bovatus_RS17480.
- UDP-N-acetylglucosamine + Undecaprenyl-diphospho-N-acetylmuramoyl-L-alanyl-D-glutamyl-meso-2-6-diaminopimeloyl-D-alanyl-D-alanine <-> UDP + Undecaprenyl-diphospho-N-acetylmuramoyl--N-acetylglucosamine-L-ala-D-glu-meso-2-6-diaminopimeloyl-D-ala-D-ala in the cytosol. UDP-N-acetyl-D-glucosamine:undecaprenyl-diphospho-N-acetylmuramoyl-L-alanyl-gamma-D-glutamyl-meso-2,6-diaminopimeloyl-D-alanyl-D-alanine 4-beta-N-acetylglucosaminlytransferase (EC 2.4.1.227), encoded by murG.
- ATP + NH3 + Undecaprenyl-diphospho-N-acetylmuramoyl--N-acetylglucosamine-L-ala-D-glu-meso-2-6-diaminopimeloyl-D-ala-D-ala -> ADP + Phosphate + H+ + Undecaprenyl-diphospho-N-acetylmuramoyl-(N-acetylglucosamine)-L-alanyl-D-glutaminyl-meso-2,6-diaminopimeloyl-D-alanyl-D-alanine in the cytosol. Undecaprenyl-diphospho-N-acetylmuramoyl-(N-acetylglucosamine)- (EC 6.3.1.2), encoded by Bovatus_RS04115.
- UDP-N-acetylglucosamine + MurAc(oyl-L-Ala-D-gamma-Glu-L-Lys-D-Ala-D-Ala)-diphospho- undecaprenol <-> UDP + Undecaprenyl-diphospho-N-acetylmuramoyl-(N-acetylglucosamine)-L-alanyl-gamma-D-glutamyl-L-lysyl-D-alanyl-D-alanine in the cytosol. UDP-N-acetyl-D-glucosamine:N-acetyl-alpha-D-muramyl(oyl-L-Ala-gamma-D-Glu-L-Lys-D-Ala-D-Ala)-diphosphoundecaprenol 4-beta-N-acetylglucosaminlytransferase (EC 2.4.1.227), encoded by murG.
- ATP + NH3 + Undecaprenyl-diphospho-N-acetylmuramoyl-(N-acetylglucosamine)-L-alanyl-gamma-D-glutamyl-L-lysyl-D-alanyl-D-alanine -> ADP + Phosphate + H+ + Undecaprenyl-diphospho-N-acetylmuramoyl-(N-acetylglucosamine)-L-alanyl-D-isoglutaminyl-L-lysyl-D-alanyl-D-alanine in the cytosol. Undecaprenyl-diphospho-N-acetylmuramoyl-(N-acetylglucosamine)-L-alanyl-gamma-D-glutamyl-L-lysyl-D-alanyl-D-alanine:ammonia ligase (ADP-forming) (EC 6.3.5.-), encoded by Bovatus_RS04115.